Sulfur metabolism in Staphylococcus epidermidis NIHLM088
Subsystem of AGORA2 Staphylococcus epidermidis NIHLM088, a genome-scale metabolic model of Staphylococcus epidermidis NIHLM088, version 2.01. It holds 7 reactions and 16 genes.

reaction | equation | compartment | EC | gene rule | PMID
S-Alkyl-L-cysteine S-oxide alkyl-sulfenate-lyase | S-Alkyl-L-cysteine S-oxide ⇌ 2-aminoacrylic acid + Alkyl sulfenate | cytosol | - | WP_001831343.1 or HMPREF9994_RS04445 | -
Adenosine phosphosulfate reductase (Menaquinol) | Menaquinol 8 + Phosphoadenosine phosphosulfate → 2 H+ + Menaquinone 8 + adenosine 3,5-bismonophosphate(4-) + Sulfite | cytosol | 1.8.4.8 | 979200.3.1725_12.peg | -
sulfite reductase (NADPH2) | 5 H+ + 3 NADPH + Sulfite → 3 H2O + Hydrogen sulfide + 3 NADP+ | cytosol | 1.8.1.2 | 979200.3.1723_14.peg or 979200.3.1724_15.peg | -
Thiosulfate thiol sulfurtransferase | 2 Reduced glutathione + thiosulfate(2-) ⇌ Oxidized glutathione + Hydrogen sulfide + Sulfite | cytosol | - | HMPREF9994_RS06810 or WP_002494473.1 or WP_002468879.1 | -
S-Methyl-3-phospho-1-thio-D-glycerate phosphohydrolase | H2O + S-Methyl-3-phospho-1-thio-D-glycerate ⇌ H+ + S-Methyl-1-thio-D-glycerate + phosphate | cytosol | - | HMPREF9994_RS00150 or EQW00_RS03170 or EQW00_RS11025 | -
AMP,sulfite:thioredoxin-disulfide oxidoreductase(adenosine-5-phosphosulfate-forming) | H2O + Phosphoadenosine phosphosulfate + Reduced thioredoxin → AMP + 2 H+ + phosphate + Sulfite + Oxidized thioredoxin | cytosol | 1.8.4.10 | HMPREF9994_RS03345 and HMPREF9994_RS03345 | -
Thioredoxin reductase (EC 1.8.1.9) | H+ + NADPH + Oxidized thioredoxin ⇌ NADP+ + Reduced thioredoxin | cytosol | 1.8.1.9 | HMPREF9994_RS07410 or trxB or ypdA or HMPREF9994_RS01475 | -